Alternate Carbon Metabolism in an organism or community that the file does not name
Subsystem of NdisplodereJUm2807 (maureencarey/paradigm), a genome-scale metabolic model of an organism or community that the file does not name. It holds 21 reactions and 12 genes.
The model file names no subsystems; reactions are grouped by the subsystem or pathway that their identifiers have in BiGG, VMH, KEGG or MetaCyc, so a group may be only a fragment of its pathway.

- ATP + CoA + Propionate (n-C3:0) → ADP + Phosphate + Propanoyl-CoA in the cytosol. Acetate-CoA ligase (ADP-forming) (EC 6.2.1.13), encoded by NEDG_00388-t36_1-p1.
- D Arabinose → D-Ribulose in the cytosol. L-fucose isomerase (EC 5.3.1.3), encoded by NEDG_01659-t36_1-p1.
- Glycerol 3-phosphate + NADP+ → Dihydroxyacetone phosphate + H+ + NADPH in the cytosol. Glycerol-3-phosphate dehydrogenase (NADP) (EC 1.1.1.94), encoded by NEDG_00969-t36_1-p1.
- ATP + D-Tagatose 6-phosphate → ADP + H+ + D-Tagatose 1,6-biphosphate in the cytosol. Phosphofructokinase (EC 2.7.1.56, 2.7.1.11, 2.7.1.144), encoded by (NEDG_01031-t36_1-p1 and NEDG_01031-t36_1-p1) or NEDG_01031-t36_1-p1.
- Chitobiose-6-phosphate + H2O → N-Acetyl-D-glucosamine 6-phosphate + N-Acetyl-D-glucosamine in the cytosol. Chitobiose-6-phosphate hydrolase, encoded by NEDG_01339-t36_1-p1.
- 2,5-diketo-D-gluconate + H+ + NADPH → 2-Dehydro-L-gulonate + NADP+ in the cytosol. 2,5-diketo-D-gluconate reductase, encoded by NEDG_00060-t36_1-p1.
- D-Mannose 1-phosphate → D-Mannose 6-phosphate in the cytosol. Phosphomannomutase (EC 5.4.2.8), encoded by NEDG_00400-t36_1-p1 or NEDG_00925-t36_1-p1.
- D-Mannose 6-phosphate → D-Fructose 6-phosphate in the cytosol. Mannose-6-phosphate isomerase (EC 5.3.1.8), encoded by NEDG_00925-t36_1-p1.
- H2O + UDPglucose → 1 4 alpha D Glucosyl n + H+ + UDP in the cytosol. Glycogen  starch  synthase, no gene assigned.
- 1,4-alpha-D-glucan → Maltohexaose in the cytosol. Alpha-amylase, no gene assigned.
- Maltohexaose + Phosphate → D-Glucose 1-phosphate + Maltopentaose in the cytosol. Maltodextrin phosphorylase (maltohexaose) (EC 2.4.1.1), no gene assigned.
- D-Glucose 1-phosphate → D-Glucose 6-phosphate in the cytosol. Phosphoglucomutase (EC 5.4.2.8, 5.4.2.2, 5.4.2.5), encoded by NEDG_00860-t36_1-p1.
- D-Glucose 6-phosphate + UDPglucose → H+ + Alpha,alpha'-Trehalose 6-phosphate + UDP in the cytosol. Alpha,alpha-trehalose-phosphate synthase (UDP-forming) (EC 2.4.1.15), encoded by (NEDG_00154-t36_1-p1 and NEDG_00948-t36_1-p1) or NEDG_00948-t36_1-p1.
- H2O + Alpha,alpha'-Trehalose 6-phosphate → Phosphate + Trehalose in the cytosol. Trehalose-phosphatase (EC 3.1.3.12), encoded by (NEDG_00154-t36_1-p1 and NEDG_00948-t36_1-p1) or NEDG_00154-t36_1-p1.
- H2O + Trehalose → 2 D-Glucose in the cytosol. Alpha,alpha-trehalase (EC 3.2.1.28), encoded by NEDG_01843-t36_1-p1.
- Maltopentaose + Phosphate → D-Glucose 1-phosphate + Maltotetraose in the cytosol. Maltodextrin phosphorylase (maltopentaose) (EC 2.4.1.1), no gene assigned.
- H2O + Maltotetraose → D-Glucose + Maltotriose in the cytosol. Maltodextrin glucosidase (maltotetraose), no gene assigned.
- H2O + Maltotriose → D-Glucose + Maltose in the cytosol. Maltodextrin glucosidase (maltotriose) (EC 3.2.1.20), no gene assigned.
- Maltose + Maltohexaose → D-Glucose + Maltoheptaose in the cytosol. Amylomaltase (maltohexaose) (EC 2.4.1.25), no gene assigned.
- Maltoheptaose + Phosphate → D-Glucose 1-phosphate + Maltohexaose in the cytosol. Maltodextrin phosphorylase (maltoheptaose) (EC 2.4.1.1), no gene assigned.
- Glyceraldehyde 3-phosphate + H2O → D-Glyceraldehyde + Phosphate in the cytosol. Glyceraldehyde-3-phosphate phosphatase, no gene assigned.